EMBL GEMs Anaerobiospirillum succiniciproducens DSM 6400: Aromatic Acid Breakdown
Organism: Anaerobiospirillum succiniciproducens DSM 6400
3 reactions and 6 genes.
The model file names no subsystems; reactions are grouped by the subsystem or pathway that their identifiers have in BiGG, VMH, KEGG or MetaCyc, so a group may be only a fragment of its pathway.

1. HPA permease
   H+ [periplasm] + 3 Hydroxyphenylacetic acid [periplasm] => H+ [cytosol] + 3 Hydroxyphenylacetic acid [cytosol]
   Genes: hpaX

2. HPA monooxygenase, EC 1.14.14.9
   H+ + Nicotinamide adenine dinucleotide - reduced + O2 + 3 Hydroxyphenylacetic acid => H2O + Nicotinamide adenine dinucleotide + 3-4-Dihydroxyphenylacetate  (cytosol)
   Genes: hpaC and hpaB

3. Phenylacetic acid transport via outer membrane porin
   Phenylacetic acid [extracellular space] <=> Phenylacetic acid [periplasm]
   Genes: H524_RS0103785 or H524_RS0104455 or H524_RS0107380

Genes: hpaX, hpaC, hpaB, H524_RS0103785, H524_RS0104455, H524_RS0107380